Bifidobacterium longum DJO10A (maitevs/proyecto_redes): Reactions with no subsystem
Organism: Bifidobacterium longum DJO10A
10 reactions and 8 genes.

- H2O + Formamidopyrimidine nucleoside triphosphate -> Formate + H+ + 2,5-Diaminopyrimidine nucleoside triphosphate in the cytosol. Formamidopyrimidine Nucleoside Triphosphate 7, 8-8, 9-Dihydrolase (EC 3.5.4.16), encoded by 6666666_58915_peg_1908.
- Isocitrate + NADP+ <-> H+ + Oxalosuccinate + NADPH in the cytosol. Isocitrate:NADP+ Oxidoreductase (Decarboxylating) Ec:1.1.1.42, encoded by 6666666_58915_peg_426.
- H+ + Oxalosuccinate -> 2-Oxoglutarate + CO2 in the cytosol. Oxalosuccinate:NADP+ Oxidoreductase (Decarboxylating) Ec:1.1.1.42, encoded by 6666666_58915_peg_426.
- ATP-energy + D-glycerate -> 3-Phospho-D-glycerate + ADP + H+ in the cytosol. ATP:(R)-Glycerate 3-Phosphotransferase Ec:2.7.1.31, encoded by 6666666_58915_peg_612.
- 0.0030965 10-Formyltetrahydrofolate + 0.0030965 2-Demethylmenaquinone 8 + 0.0030965 5-Methyltetrahydrofolate + 0.0030965 Acyl carrier protein + 0.025011 Peptidoglycan polymer (n subunits) + 0.0030965 Adenosylcobalamin + 0.42793 L-alanine + 0.0030965 S-Adenosyl-L-methionine + 0.2467 L-arginine + 0.20083 L-asparagine + 0.20083 L-aspartate + 40.1102 ATP-energy + 0.0030965 Calcium(2+) + 0.0030965 Chloride + 0.010648 Cardiolipin (tetraoctadecanoyl, n-C18:0) + 0.010648 Cardiolipin (14-methyl-hexadecanoyl, anteiso-C17) + 0.010648 Cardiolipin (15-methyl-hexadecanoyl, iso-C17) + 0.0030965 CoA + 0.0030965 Co2+ + 0.084104 CTP + 0.0030965 Cu2+ + 0.076146 L-cysteine + 0.016021 DATP + 0.016021 DCTP + 0.016021 DGTP + DNA replication + 0.016021 DTTP + 0.0030965 FAD + 0.0030965 Fe2+ + 0.0030965 Fe3+ + 0.21909 L-glutamine + 0.21909 L-glutamate + 0.50987 Glycine + 0.001806 Glycerol teichoic acid (n=45), linked, unsubstituted + 0.001806 Glycerol teichoic acid (n=45), linked,-D-ala substituted + 0.001806 Glycerol teichoic acid (n=45), linked, glucose substituted + 0.0030965 Reduced glutathione + 0.13541 GTP + 35.5403 H2O + 0.079264 L-histidine + 0.2418 L-isoleucine + 0.0030965 Potassium + 0.37539 L-leucine + 0.28544 L-lysine + 0.1278 L-methionine + 0.0030965 Magnesium (Mg2+) + 0.0030965 Mn2+ + 0.0030965 Menaquinone 8 + 0.0030965 NAD+ + 0.0030965 NADP+ + 0.010648 pe180 + 0.010648 peai17 + 0.010648 pei17 + 0.010648 pg180 + 0.010648 Phosphatidylglycerol (14-methyl-hexadecanoyl, anteiso-C17) + 0.010648 Phosphatidylglycerol (15-methyl-hexadecanoyl, iso-C17) + 0.15452 L-phenylalanine + 0.0030965 Protoheme + 0.18435 L-proline + Protein biosynthesis + 0.0030965 Putrescine + 0.0030965 Pyridoxal 5-phosphate + 0.0030965 Ubiquinone-8 + 0.0030965 Riboflavin + RNA transcription + 0.17946 L-serine + 0.0030965 Siroheme + 0.0030965 Sulfate + 0.0030965 Spermidine + 0.001885 Minor teichoic acid (acetylgalactosamine glucose phosphate, n=30) + 0.0030965 5,6,7,8-Tetrahydrofolate + 0.0030965 Thiamine diphosphate + 0.21107 L-threonine + 0.047202 L-tryptophan + 0.12068 L-tyrosine + 0.025011 Undecaprenyl diphosphate + 0.090832 UTP + 0.35223 L-valine + 0.0030965 Zinc -> 0.025011 Peptidoglycan polymer (n-1 subunits) + 40 ADP + 0.0030965 Apoprotein [Acyl Carrier Protein] + Produced biomass + 0.0030965 Cobinamide + 0.0030965 5,6-Dimethylbenzimidazole + 40 H+ + 39.9969 phosphate + 0.4846 Diphosphate in the cytosol. Biomass0, no gene assigned.
- R-6-Hydroxywarfarin Glucuronate + H2O -> R-6-Hydroxywarfarin + D-glucuronate + 2 H+ in the cytosol. R-6-Hydroxywarfarin Glucuronate beta-glucuronidase, encoded by 205913_11_408_56_peg.
- R-7-Hydroxy Warfarin Glucuronate + H2O -> R-7-Hydroxywarfarin + D-glucuronate + 2 H+ in the cytosol. R-7-Hydroxy Warfarin Glucuronate beta-glucuronidase, encoded by 205913_11_408_56_peg.
- R-8-Hydroxywarfarin Glucuronate + H2O -> R-8-Hydroxywarfarin + D-glucuronate + 2 H+ in the cytosol. R-8-Hydroxywarfarin Glucuronate beta-glucuronidase, encoded by 205913_11_408_56_peg.
- O-Acetyl-L-homoserine + Reduced thioredoxin + Thiosulfate(2-) <-> Acetate + H+ + L-homocysteine + Sulfite + Oxidized thioredoxin in the cytosol. O-Acetyl-L-homoserine acetate-lyase, encoded by (6666666_58915_peg_122 and 6666666_58915_peg_121) or 6666666_58915_peg_710.
- H2O + Peptide-L-methionine + Oxidized thioredoxin <-> Peptide-L-methionine (R)-S-oxide + Reduced thioredoxin in the cytosol. Peptide-methionine thioredoxin-disulfide S-oxidoreductase, encoded by 6666666_58915_peg_1410.

Genes: 6666666_58915_peg_1908, 6666666_58915_peg_122, 6666666_58915_peg_121, 6666666_58915_peg_710, 6666666_58915_peg_426, 6666666_58915_peg_612, 6666666_58915_peg_1410, 205913_11_408_56_peg